One subsystem of 2702.516 (emmamglass/bacterialvaginosis_interactions), a genome-scale metabolic model of Gardnerella vaginalis: 4 reactions and 3 genes.
The model file names no subsystems; reactions are grouped by the subsystem or pathway that their identifiers have in BiGG, VMH, KEGG or MetaCyc, so a group may be only a fragment of its pathway.
Identifiers like gva:HMPREF0424_0288 are KEGG genes, often of other species, which seem to stand in for this genome's matching genes.

1. ATP:riboflavin 5'-phosphotransferase, EC 2.7.1.26
   Riboflavin + ATP ⇌ FMN + ADP  (cytosol)
   Genes: gva:HMPREF0424_0288 or sbr:SY1_23010

2. ATP:FMN adenylyltransferase, EC 2.7.7.2
   ATP + FMN → FAD + PPi  (cytosol)
   Genes: gva:HMPREF0424_0288 or sbr:SY1_23010

3. 5-amino-6-(5-phosphoribitylamino)uracil phosphatase, EC 3.1.3.-, 3.1.3.104
   5-Amino-6--5-phosphoribitylaminouracil + H2O → 4--1-D-Ribitylamino-5-aminouracil + Phosphate  (cytosol)
   Genes: lbw:C3V36_08805

4. FAD nucleotidohydrolase, EC 3.6.1.18, 3.6.1.9
   FAD + H2O → FMN + AMP + 2 H+  (cytosol)

Genes: gva:HMPREF0424_0288, sbr:SY1_23010, lbw:C3V36_08805

Subsystem: Riboflavin metabolism